De Novo Pyrimidine Synthesis|YgfZ in an organism or community that the file does not name
Subsystem of AAA278I18Balanced (celawson87/reverseEcology), a genome-scale metabolic model of an organism or community that the file does not name. It holds 4 reactions and 3 genes.

1. (S)-Dihydroorotate:oxygen oxidoreductase, EC 1.3.3.1, 1.3.99.11
   O2 + S-Dihydroorotate => H2O2 + Orotate  (cytoplasm)
   Genes: kb|g.236175.CDS.115 and kb|g.236175.CDS.116

2. dihydoorotic acid dehydrogenase (quinone8), EC 1.3.3.1
   Ubiquinone-8 + S-Dihydroorotate => Ubiquinol-8 + Orotate  (cytoplasm)
   Genes: kb|g.236175.CDS.115 and kb|g.236175.CDS.116

3. Orotidine-5'-phosphate:pyrophosphate phosphoribosyltransferase, EC 2.4.2.10
   PPi + Orotidylic acid => PRPP + Orotate  (cytoplasm)
   Genes: kb|g.236175.CDS.383

4. dihydroorotic acid (menaquinone-8), EC 1.3.3.1
   Menaquinone 8 + S-Dihydroorotate => Menaquinol 8 + Orotate  (cytoplasm)
   Genes: kb|g.236175.CDS.115 and kb|g.236175.CDS.116